Pentose phosphate pathway in Streptococcus agalactiae GB00003
Subsystem of AGORA2 Streptococcus agalactiae GB00003, a genome-scale metabolic model of Streptococcus agalactiae GB00003, version 2.01. It holds 17 reactions and 32 genes.

1. Deoxyribokinase (DRBK), EC 2.7.1.15
   ATP + 2-deoxy-D-ribose => 2-deoxy-D-ribose 5-phosphate(2-) + ADP + H+  (cytosol)
   Genes: WP_000065857.1 or SAG0301_RS119615

2. 2-Deoxy-D-ribose-5-phosphate acetaldehyde-lyase (DRPAr), EC 4.1.2.4
   2-deoxy-D-ribose 5-phosphate(2-) <=> Acetaldehyde + Glyceraldehyde 3-phosphate  (cytosol)
   Genes: SAG0301_RS118300

3. 2-dehydro-3-deoxy-D-gluconate-6-phosphate (EDA_R), EC 4.1.2.14
   2-Dehydro-3-deoxy-D-gluconate 6-phosphate <=> Glyceraldehyde 3-phosphate + Pyruvate  (cytosol)
   Genes: 1154892.3.1611_1.peg

4. Transaldolase (TALA), EC 2.2.1.2
   Glyceraldehyde 3-phosphate + Sedoheptulose 7-phosphate <=> D-Erythrose 4-phosphate + D-Fructose 6-phosphate  (cytosol)
   Genes: 1154892.3.1291_41.peg or 1154892.3.1367_41.peg

5. Sedoheptulose 1,7-bisphosphate D-glyceraldehyde-3-phosphate-lyase (FBA3), EC 4.1.2.13
   Sedoheptulose 1,7-bisphosphate <=> Dihydroxyacetone phosphate + D-Erythrose 4-phosphate  (cytosol)
   Genes: SAG0301_RS119575

6. Transketolase (TKT2), EC 2.2.1.1
   D-Erythrose 4-phosphate + D-xylulose 5-phosphate(2-) <=> D-Fructose 6-phosphate + Glyceraldehyde 3-phosphate  (cytosol)
   Genes: 1154892.3.1075_42.peg or 1154892.3.1368_42.peg or 1154892.3.161_43.peg or 1154892.3.162_44.peg

7. Transketolase (TKT1), EC 2.2.1.1
   alpha-D-Ribose 5-phosphate + D-xylulose 5-phosphate(2-) <=> Glyceraldehyde 3-phosphate + Sedoheptulose 7-phosphate  (cytosol)
   Genes: 1154892.3.1075_42.peg or 1154892.3.1368_42.peg or 1154892.3.161_43.peg or 1154892.3.162_44.peg

8. ATPSedoheptulose 7-phosphate 1-phosphotransferase (PFK_3), EC 2.7.1.11
   ATP + Sedoheptulose 7-phosphate => ADP + H+ + Sedoheptulose 1,7-bisphosphate  (cytosol)
   Genes: SAG0301_RS116915 or SAG0301_RS115675

9. 2-Deoxy-D-Ribose 1-Phosphate 1, 5-Phosphomutase Ec:5.4.2.7 (r0570)
   2-Deoxy-D-ribose 1-phosphate <=> 2-deoxy-D-ribose 5-phosphate(2-)  (cytosol)
   Genes: SAG0301_RS121740 or SAG0301_RS120400 or WP_000077211.1 or SAG0301_RS113175 or WP_000077218.1 or WP_000077214.1

10. ATP:Sedoheptulose 1-Phosphotransferase (HMR_9800), EC 2.7.1.3
   Sedoheptulose + ATP <=> Sedoheptulose 1-phosphate + ADP + H+  (cytosol)
   Genes: SAG0301_RS116870

11. Phosphopentomutase (PPM), EC 5.4.2.-, 5.4.2.2, 5.4.2.7
   alpha-D-Ribose 1-phosphate <=> alpha-D-Ribose 5-phosphate  (cytosol)
   Genes: SAG0301_RS121740 or WP_000077211.1 or SAG0301_RS113175 or SAG0301_RS120400 or WP_000077214.1 or WP_000077218.1

12. Phosphoribosylpyrophosphate Synthetase (PRPPS), EC 2.7.6.1
   ATP + alpha-D-Ribose 5-phosphate <=> AMP + H+ + 5-Phospho-alpha-D-ribose 1-diphosphate  (cytosol)
   Genes: SAG0301_RS119690 or SAG0301_RS112730

13. Ribokinase (RBK), EC 2.7.1.15
   ATP + D-ribose => ADP + H+ + alpha-D-Ribose 5-phosphate  (cytosol)
   Genes: SAG0301_RS119615 or WP_000065857.1

14. D-Ribulokinase (RBK_D), EC 2.7.1.47
   ATP + D-ribulose => ADP + H+ + D-ribulose 5-phosphate(2-)  (cytosol)
   Genes: SAG0301_RS117270 or WP_000280417.1

15. Ribulose 5-Phosphate 3-Epimerase (RPE), EC 5.1.3.1
   D-ribulose 5-phosphate(2-) <=> D-xylulose 5-phosphate(2-)  (cytosol)
   Genes: (SAG0301_RS115235 or SAG0301_RS115435 or WP_000106178.1) or (WP_000139158.1 or SAG0301_RS120485)

16. D-Xylulose 5-phosphate D-glyceraldehyde-3-phosphate-lyase (XU5PG3PL), EC 4.1.2.22
   phosphate + D-xylulose 5-phosphate(2-) => Acetyl phosphate + Glyceraldehyde 3-phosphate + H2O  (cytosol)
   Genes: SAG0301_RS115545 or WP_001288405.1

17. Xylulokinase (XYLK), EC 2.7.1.17
   ATP + D-xylulose => ADP + H+ + D-xylulose 5-phosphate(2-)  (cytosol)
   Genes: SAG0301_RS115565